Reactions with no subsystem in Roseburia hominis A2 183
Subsystem of EMBL GEMs Roseburia hominis A2 183, a genome-scale metabolic model of Roseburia hominis A2 183. It holds 18 reactions and 13 genes.

1. Alcohol dehydrogenase (propanol), EC 1.1.1.202
   NAD+ + 1-Propanol <-> H+ + NADH + Propanal  (cytosol)
   Genes: WP_081467979.1

2. Alcohol dehydrogenase (butanol) NADP depnedent, EC 1.1.1, 1.1.1.-, 1.1.1.1
   NADP+ + Butanol -> Butanal + H+ + NADPH  (cytosol)
   Genes: WP_014078914.1

3. LL-diaminopimelate aminotransferase, EC 2.6.1.83
   LL-2,6-Diaminoheptanedioate + 2-Oxoglutarate -> L-Glutamate + H+ + H2O + 2,3,4,5-Tetrahydrodipicolinate  (cytosol)
   Genes: WP_014079223.1

4. Biomass reaction
   0.000215957 10-Formyltetrahydrofolate + 0.497466 L-Alanine + 0.000215957 S-Adenosyl-L-methionine + 0.286451 L-Arginine + 0.233442 L-Asparagine + 0.233442 L-Aspartate + 52.4155 ATP + 0.00504062 Calcium + 0.00504062 Chloride + 0.000557809 CoA + 9.68419e-05 Co2+ + 0.129292 CTP + 0.000686609 Cu2+ + 0.0886878 L-Cysteine + 0.0253397 DATP + 0.0261638 DCTP + 0.0261638 DGTP + 0.0253397 DTTP + 0.000215957 FAD + 0.00650293 Fe2+ + 0.00756142 Fe3+ + 0.254849 L-Glutamine + 0.254849 L-Glutamate + 0.59329 Glycine + 0.208303 GTP + 47.0666 H2O + 0.0917461 L-Histidine + 0.281354 L-Isoleucine + 0.189029 Potassium + 0.436303 L-Leucine + 0.332324 L-Lysine + 0.148832 L-Methionine + 0.00840103 Magnesium + 0.000215957 5,10-Methylenetetrahydrofolate + 0.000669178 Mn2+ + 9.68419e-05 Menaquinol 8 + 0.00177318 NAD+ + 0.000432883 NADP+ + 0.179414 L-Phenylalanine + 0.214074 L-Proline + 0.000215957 Pyridoxal 5'-phosphate + 0.000215957 Riboflavin + 0.208977 L-Serine + 0.004201 Sulfate + 0.000215957 5,6,7,8-Tetrahydrofolate + 0.000215957 Thiamine diphosphate + 0.245675 L-Threonine + 0.0550478 L-Tryptophan + 0.133541 L-Tyrosine + 0.0968419 Undecaprenyl-diphospho-N-acetylmuramoyl-(N-acetylglucosamine)-L-ala-D-glu-meso-2,6-diaminopimeloyl-D-ala-D-ala + 0.139553 UTP + 0.409798 L-Valine + 0.000330231 Zinc -> 52.2462 ADP + 52.2462 H+ + 52.242 Phosphate + 0.749462 Diphosphate  (cytosol)

5. Glutathione peroxidase
   Oxidized glutathione + 2 H2O <-> 2 Reduced glutathione + Hydrogen peroxide  (extracellular space)
   Genes: WP_014078593.1

6. 3 hydroxyacyl CoA dehydrogenase  acetoacetyl CoA
   Acetoacetyl-CoA + H+ + NADH <-> NAD+ + S 3 Hydroxybutyryl CoA  (cytosol)
   Genes: WP_014078721.1

7. 3 hydroxyacyl CoA dehydratase  3 hydroxybutanoyl CoA
   S 3 Hydroxybutyryl CoA <-> Crotonoyl-CoA + H2O  (cytosol)

8. Acetohydroxy acid isomeroreductase, EC 1.1.1.86
   (S)-2-Acetolactate + H+ + NADPH -> (R)-2,3-Dihydroxy-3-methylbutanoate + NADP+  (cytosol)
   Genes: WP_014079764.1

9. NADH oxidase, EC 1.6.3.3
   H+ + NADH + O2 -> Hydrogen peroxide + NAD+  (cytosol)
   Genes: WP_014078478.1 and WP_014078652.1

10. Phosphoglycerate mutase, EC 5.4.2.12
   3-Phospho-D-glycerate <-> D-Glycerate 2-phosphate  (cytosol)
   Genes: WP_014079201.1

11. SCYSSL
   2 Reduced glutathione + S-Sulfo-L-cysteine <-> L-Cysteine + Oxidized glutathione + H+ + Sulfite  (cytosol)

12. O succinylhomoserine lyase  L cysteine
   L-Cysteine + O-Succinyl-L-homoserine -> H+ + Succinate + L Cystathionine  (cytosol)

13. Cystathionine g lyase
   H2O + L Cystathionine -> 2-Oxobutanoate + L-Cysteine + Ammonium  (cytosol)
   Genes: WP_044024979.1

14. Cystathionine b lyase
   H2O + L Cystathionine -> L-Homocysteine + Ammonium + Pyruvate  (cytosol)
   Genes: WP_044024979.1

15. Cystathionine b synthase
   L-Homocysteine + L-Serine -> H2O + L Cystathionine  (cytosol)

16. Pyruvate synthase
   CoA + Pyruvate + Ferredoxin (oxidized form 4:2) <-> Acetyl-CoA + CO2 + H+ + Ferredoxin (reduced form 4:2)  (cytosol)
   Genes: WP_014079132.1

17. Ferredoxin : nadp reductase
   H+ + NADH + 2 NADP+ + Ferredoxin (reduced form 4:2) -> NAD+ + 2 NADPH + Ferredoxin (oxidized form 4:2)  (cytosol)
   Genes: WP_014079506.1

18. Oxygen Independent coproporphyrinogen-III oxidase
   2 S-Adenosyl-L-methionine + Coproporphyrinogen III + 2 NADPH + 2 Ferredoxin (oxidized form 4:2) -> 2 CO2 + 2 5'-Deoxyadenosine + 2 H+ + 2 L-Methionine + 2 NADP+ + Protoporphyrinogen IX + 2 Ferredoxin (reduced form 4:2)  (cytosol)
   Genes: WP_014079093.1